Path2Models BMID000000142239: Carbon fixation in photosynthetic organisms
Organism: Prevotella dentalis (strain ATCC 49559 / DSM 3688 / JCM 13448 / NCTC 12043 / ES 2772)
20 reactions and 16 genes.
The model assigns no subsystems; reactions are grouped by the KEGG pathway of their KEGG reaction, so a group may be only a fragment of its pathway. Arrows are two-way because the pipeline did not curate directions.

1. D-fructose-1,6-bisphosphate D-glyceraldehyde-3-phosphate-lyase (glycerone-phosphate-forming) (MNXR2184_i), EC 4.1.2.13
   D-fructofuranose 1,6-bisphosphate(4-) <=> D-glyceraldehyde 3-phosphate + glycerone phosphate  (intracellular)
   Genes: Prede_0276

2. D-glyceraldehyde-3-phosphate:NAD+ oxidoreductase (phosphorylating) (MNXR2549_i), EC 1.2.1.12, 1.2.1.13, 1.2.1.59
   H(+) + NADH(2-) + 3-phosphonato-D-glyceroyl phosphate(4-) <=> D-glyceraldehyde 3-phosphate + NAD(+) + phosphate  (intracellular)
   Genes: Prede_2155

3. D-glyceraldehyde-3-phosphate aldose-ketose-isomerase (MNXR5115_i), EC 5.3.1.1
   glycerone phosphate <=> D-glyceraldehyde 3-phosphate  (intracellular)
   Genes: Prede_2662

4. Sedoheptulose-7-phosphate:D-glyceraldehyde-3-phosphate glycolaldehyde transferase (MNXR56324_i), EC 2.2.1.1
   sedoheptulose 7-phosphate(2-) + D-glyceraldehyde 3-phosphate <=> D-xylulose 5-phosphate(2-) + D-ribose 5-phosphate  (intracellular)
   Genes: Prede_1738

5. D-ribose-5-phosphate aldose-ketose-isomerase (MNXR55894_i), EC 5.3.1.20, 5.3.1.6
   D-ribulose 5-phosphate(2-) <=> D-ribose 5-phosphate  (intracellular)
   Genes: Prede_1739

6. D-Ribulose-5-phosphate 3-epimerase (MNXR4653_i), EC 5.1.3.1
   D-xylulose 5-phosphate(2-) <=> D-ribulose 5-phosphate(2-)  (intracellular)
   Genes: Prede_2151

7. D-Fructose 6-phosphate:D-glyceraldehyde-3-phosphate glycolaldehyde transferase (MNXR35646_i), EC 2.2.1.1
   D-xylulose 5-phosphate(2-) + D-erythrose 4-phosphate(2-) <=> D-glyceraldehyde 3-phosphate + beta-D-fructofuranose 6-phosphate(2-)  (intracellular)
   Genes: Prede_1738

8. D-glyceraldehyde-3-phosphate:NADP+ oxidoreductase (phosphorylating) (MNXR2550_i), EC 1.2.1.13, 1.2.1.59
   H(+) + 3-phosphonato-D-glyceroyl phosphate(4-) + NADPH <=> NADP(+) + D-glyceraldehyde 3-phosphate + phosphate  (intracellular)
   Genes: Prede_2155

9. (S)-Malate:NADP+ oxidoreductase(oxaloacetate-decarboxylating) (MNXR3471_i), EC 1.1.1.38, 1.1.1.39, 1.1.1.40, 4.1.1.3
   CO(2) + pyruvate + NADPH <=> NADP(+) + (S)-malate  (intracellular)
   Genes: Prede_0531

10. (S)-malate:NAD+ oxidoreductase (MNXR3464_i), EC 1.1.1.299, 1.1.1.37, 1.1.1.38
   H(+) + NADH(2-) + oxaloacetate <=> NAD(+) + (S)-malate  (intracellular)
   Genes: Prede_0197

11. (S)-malate:NAD+ oxidoreductase (decarboxylating) (MNXR3470_i), EC 1.1.1.38, 1.1.1.39, 1.1.1.40, 4.1.1.3
   NAD(+) + (S)-malate <=> NADH(2-) + CO(2) + pyruvate  (intracellular)
   Genes: Prede_0531

12. ATP:oxaloacetate carboxy-lyase (transphosphorylating;phosphoenolpyruvate-forming) (MNXR4383_i), EC 4.1.1.49
   CO(2) + ADP + phosphoenolpyruvate <=> ATP + oxaloacetate  (intracellular)
   Genes: Prede_1281

13. L-Aspartate:2-oxoglutarate aminotransferase (MNXR32641_i), EC 2.6.1.1
   oxaloacetate + L-glutamate <=> 2-oxoglutarate + L-aspartate(1-)  (intracellular)
   Genes: Prede_0298 or Prede_0536

14. L-Alanine:2-oxoglutarate aminotransferase (MNXR32635_i), EC 2.6.1.2
   pyruvate + L-glutamate <=> 2-oxoglutarate + L-alanine zwitterion  (intracellular)
   Genes: Prede_1746 or Prede_0298 or Prede_0536

15. phosphate:oxaloacetate carboxy-lyase (adding phosphate;phosphoenolpyruvate-forming) (MNXR4381_i), EC 4.1.1.31
   H(+) + oxaloacetate + phosphate <=> CO(2) + H2O + phosphoenolpyruvate  (intracellular)
   Genes: Prede_1281

16. ATP:pyruvate,phosphate phosphotransferase (MNXR4389_i), EC 2.7.9.1
   pyruvate + ATP + phosphate <=> H(+) + diphosphate(3-) + AMP + phosphoenolpyruvate  (intracellular)
   Genes: Prede_0485

17. (S)-malate:NADP+ oxidoreductase (MNXR3468_i), EC 1.1.1.299, 1.1.1.82
   H(+) + oxaloacetate + NADPH <=> NADP(+) + (S)-malate  (intracellular)
   Genes: Prede_0197

18. D-Fructose-1,6-bisphosphate 1-phosphohydrolase (MNXR39683_i), EC 3.1.3.11
   H2O + D-fructofuranose 1,6-bisphosphate(4-) <=> beta-D-fructofuranose 6-phosphate(2-) + phosphate  (intracellular)
   Genes: Prede_0600 or Prede_2642

19. Sedoheptulose 1,7-bisphosphate D-glyceraldehyde-3-phosphate-lyase (MNXR2186_i), EC 4.1.2.-, 4.1.2.13
   D-erythrose 4-phosphate(2-) + glycerone phosphate <=> sedoheptulose 1,7-bisphosphate(4-)  (intracellular)
   Genes: Prede_0276

20. ATP:3-phospho-D-glycerate 1-phosphotransferase (MNXR4189_i), EC 2.7.2.3
   3-phosphonato-D-glyceroyl phosphate(4-) + ADP <=> 3-phospho-D-glycerate + ATP  (intracellular)
   Genes: Prede_0400

Genes: Prede_0276, Prede_2155, Prede_2662, Prede_0600, Prede_2642, Prede_0400, Prede_1281, Prede_0197, Prede_1738, Prede_1739, Prede_2151, Prede_0298, Prede_0536, Prede_0485, Prede_0531, Prede_1746